Transport, periplasmatic in Escherichia coli P0304816 9 (part 6 of 6)
Subsystem of AGORA2 Escherichia coli P0304816 9, a genome-scale metabolic model of Escherichia coli P0304816 9, version 2.01. It holds 1146 reactions.

- Sb_Y (Intermediate Of M4) [extracellular space] <=> Sb_Y (Intermediate Of M4) [periplasm]. Sb_Y (Intermediate Of M4) diffusion extracellular to periplasm, no gene assigned.
- SCH 488128 [extracellular space] <=> SCH 488128 [periplasm]. SCH 488128 diffusion extracellular to periplasm, no gene assigned.
- proton [periplasm] + SCH 488128 [periplasm] => proton [cytosol] + SCH 488128 [cytosol]. Glucuronate transport in via proton symport SCH 488128, periplasmatic, no gene assigned.
- SCH 57871 Glucuronide [extracellular space] <=> SCH 57871 Glucuronide [periplasm]. SCH 57871 Glucuronide diffusion extracellular to periplasm, no gene assigned.
- proton [periplasm] + SCH 57871 Glucuronide [periplasm] => proton [cytosol] + SCH 57871 Glucuronide [cytosol]. Glucuronate transport in via proton symport SCH 57871 Glucuronide, periplasmatic, no gene assigned.
- SCH 57871 [cytosol] => SCH 57871 [periplasm]. beta-glucuronidase reaction product export SCH 57871, periplasmatic, no gene assigned.
- SCH 57871 [extracellular space] <=> SCH 57871 [periplasm]. SCH 57871 diffusion extracellular to periplasm, no gene assigned.
- selenite [extracellular space] <=> selenite [periplasm]. selenite diffusion extracellular to periplasm, no gene assigned.
- selenate [extracellular space] <=> selenate [periplasm]. selenate diffusion extracellular to periplasm, no gene assigned.
- D-serine [extracellular space] <=> D-serine [periplasm]. D-serine diffusion extracellular to periplasm, no gene assigned.
- proton [periplasm] + D-serine [periplasm] <=> proton [cytosol] + D-serine [cytosol]. d_Serine transport via proton symport, periplasmatic, no gene assigned.
- L-serine [extracellular space] <=> L-serine [periplasm]. L-serine diffusion extracellular to periplasm, no gene assigned.
- proton [periplasm] + L-serine [periplasm] => proton [cytosol] + L-serine [cytosol]. Major Facilitator (Mfs) Tcdb:2.A.18.8.1, periplasmatic, no gene assigned.
- L-serine [periplasm] <=> L-serine [cytosol]. Major Facilitator (Mfs) Tcdb:2.A.1.44.1, periplasmatic, no gene assigned.
- Nw 1689 Acyl Glucuronide [extracellular space] <=> Nw 1689 Acyl Glucuronide [periplasm]. Nw 1689 Acyl Glucuronide diffusion extracellular to periplasm, no gene assigned.
- proton [periplasm] + Nw 1689 Acyl Glucuronide [periplasm] => proton [cytosol] + Nw 1689 Acyl Glucuronide [cytosol]. Glucuronate transport in via proton symport Nw 1689 Acyl Glucuronide, periplasmatic, no gene assigned.
- Nw 1689 (N-Dealkylated Safinamide) [cytosol] => Nw 1689 (N-Dealkylated Safinamide) [periplasm]. beta-glucuronidase reaction product export Nw 1689 (N-Dealkylated Safinamide), periplasmatic, no gene assigned.
- Nw 1689 (N-Dealkylated Safinamide) [extracellular space] <=> Nw 1689 (N-Dealkylated Safinamide) [periplasm]. Nw 1689 (N-Dealkylated Safinamide) diffusion extracellular to periplasm, no gene assigned.
- Sulfathiazole Glucuronide [extracellular space] <=> Sulfathiazole Glucuronide [periplasm]. Sulfathiazole Glucuronide diffusion extracellular to periplasm, no gene assigned.
- proton [periplasm] + Sulfathiazole Glucuronide [periplasm] => proton [cytosol] + Sulfathiazole Glucuronide [cytosol]. Glucuronate transport in via proton symport Sulfathiazole Glucuronide, periplasmatic, no gene assigned.
- Sulfathiazole [cytosol] => Sulfathiazole [periplasm]. beta-glucuronidase reaction product export Sulfathiazole, periplasmatic, no gene assigned.
- Sulfathiazole [extracellular space] <=> Sulfathiazole [periplasm]. Sulfathiazole diffusion extracellular to periplasm, no gene assigned.
- Siroheme [extracellular space] <=> Siroheme [periplasm]. Siroheme diffusion extracellular to periplasm, no gene assigned.
- ATP [cytosol] + Water [cytosol] + Siroheme [periplasm] => ADP [cytosol] + proton [cytosol] + hydrogenphosphate [cytosol] + Siroheme [cytosol]. Siroheme transport via ABC system, periplasmatic, no gene assigned.
- simvastatin-acyl-glucuronide [extracellular space] <=> simvastatin-acyl-glucuronide [periplasm]. simvastatin-acyl-glucuronide diffusion extracellular to periplasm, no gene assigned.
- proton [periplasm] + simvastatin-acyl-glucuronide [periplasm] => proton [cytosol] + simvastatin-acyl-glucuronide [cytosol]. Glucuronate transport in via proton symport simvastatin-acyl-glucuronide, periplasmatic, no gene assigned.
- 2-Sulfamoylacetylphenol Glucuronide [extracellular space] <=> 2-Sulfamoylacetylphenol Glucuronide [periplasm]. 2-Sulfamoylacetylphenol Glucuronide diffusion extracellular to periplasm, no gene assigned.
- proton [periplasm] + 2-Sulfamoylacetylphenol Glucuronide [periplasm] => proton [cytosol] + 2-Sulfamoylacetylphenol Glucuronide [cytosol]. Glucuronate transport in via proton symport 2-Sulfamoylacetylphenol Glucuronide, periplasmatic, no gene assigned.
- 2-Sulfamoylacetylphenol [cytosol] => 2-Sulfamoylacetylphenol [periplasm]. beta-glucuronidase reaction product export 2-Sulfamoylacetylphenol, periplasmatic, no gene assigned.
- 2-Sulfamoylacetylphenol [extracellular space] <=> 2-Sulfamoylacetylphenol [periplasm]. 2-Sulfamoylacetylphenol diffusion extracellular to periplasm, no gene assigned.
- simvastatin dihydroxy acid form [cytosol] => simvastatin dihydroxy acid form [periplasm]. beta-glucuronidase reaction product export simvastatin dihydroxy acid form, periplasmatic, no gene assigned.
- simvastatin dihydroxy acid form [extracellular space] <=> simvastatin dihydroxy acid form [periplasm]. simvastatin dihydroxy acid form diffusion extracellular to periplasm, no gene assigned.
- SN38 glucuronide [extracellular space] <=> SN38 glucuronide [periplasm]. SN38 glucuronide diffusion extracellular to periplasm, no gene assigned.
- proton [periplasm] + SN38 glucuronide [periplasm] => proton [cytosol] + SN38 glucuronide [cytosol]. Glucuronate transport in via proton symport SN38 glucuronide, periplasmatic, no gene assigned.
- SN-38 [cytosol] => SN-38 [periplasm]. beta-glucuronidase reaction product export SN-38 (active metabolite of irinotecan), periplasmatic, no gene assigned.
- SN-38 [extracellular space] <=> SN-38 [periplasm]. SN-38 diffusion extracellular to periplasm, no gene assigned.
- sulfate [extracellular space] <=> sulfate [periplasm]. sulfate diffusion extracellular to periplasm, no gene assigned.
- proton [periplasm] + sulfate [periplasm] <=> proton [cytosol] + sulfate [cytosol]. sulfate transport in via proton symport, periplasmatic, no gene assigned.
- ATP [cytosol] + Water [cytosol] + sulfate [periplasm] => ADP [cytosol] + proton [cytosol] + hydrogenphosphate [cytosol] + sulfate [cytosol]. sulfate transport via ABC system, periplasmatic (EC 3.6.3.25), no gene assigned.
- Spermidine [extracellular space] <=> Spermidine [periplasm]. Spermidine diffusion extracellular to periplasm, no gene assigned.
- ATP [cytosol] + Water [cytosol] + Spermidine [periplasm] => ADP [cytosol] + proton [cytosol] + hydrogenphosphate [cytosol] + Spermidine [cytosol]. spermidine transport via ABC system, periplasmatic (EC 3.6.3.31), no gene assigned.
- Sulfinpyrazone Glucuronide [extracellular space] <=> Sulfinpyrazone Glucuronide [periplasm]. Sulfinpyrazone Glucuronide diffusion extracellular to periplasm, no gene assigned.
- proton [periplasm] + Sulfinpyrazone Glucuronide [periplasm] => proton [cytosol] + Sulfinpyrazone Glucuronide [cytosol]. Glucuronate transport in via proton symport Sulfinpyrazone Glucuronide, periplasmatic, no gene assigned.
- Sulfinpyrazone Sulfone Glucuronide [extracellular space] <=> Sulfinpyrazone Sulfone Glucuronide [periplasm]. Sulfinpyrazone Sulfone Glucuronide diffusion extracellular to periplasm, no gene assigned.
- proton [periplasm] + Sulfinpyrazone Sulfone Glucuronide [periplasm] => proton [cytosol] + Sulfinpyrazone Sulfone Glucuronide [cytosol]. Glucuronate transport in via proton symport Sulfinpyrazone Sulfone Glucuronide, periplasmatic, no gene assigned.
- Sulfinpyrazone Sulfone [cytosol] => Sulfinpyrazone Sulfone [periplasm]. beta-glucuronidase reaction product export Sulfinpyrazone Sulfone, periplasmatic, no gene assigned.
- Sulfinpyrazone Sulfone [extracellular space] <=> Sulfinpyrazone Sulfone [periplasm]. Sulfinpyrazone Sulfone diffusion extracellular to periplasm, no gene assigned.
- Sulfinpyrazone [cytosol] => Sulfinpyrazone [periplasm]. beta-glucuronidase reaction product export Sulfinpyrazone, periplasmatic, no gene assigned.
- Sulfinpyrazone [extracellular space] <=> Sulfinpyrazone [periplasm]. Sulfinpyrazone diffusion extracellular to periplasm, no gene assigned.
- Sitagliptin M3 (Ether Glucuronide Conjugate Of A Hydroxylated Derivative) [extracellular space] <=> Sitagliptin M3 (Ether Glucuronide Conjugate Of A Hydroxylated Derivative) [periplasm]. Sitagliptin M3 (Ether Glucuronide Conjugate Of A Hydroxylated Derivative) diffusion extracellular to periplasm, no gene assigned.
- proton [periplasm] + Sitagliptin M3 (Ether Glucuronide Conjugate Of A Hydroxylated Derivative) [periplasm] => proton [cytosol] + Sitagliptin M3 (Ether Glucuronide Conjugate Of A Hydroxylated Derivative) [cytosol]. Glucuronate transport in via proton symport Sitagliptin M3 (Ether Glucuronide Conjugate Of A Hydroxylated Derivative), periplasm... <Preview truncated at 128 characters>, no gene assigned.
- Sitagliptin M4 (N-Carbomyl Glucuronide Conjugate) [extracellular space] <=> Sitagliptin M4 (N-Carbomyl Glucuronide Conjugate) [periplasm]. Sitagliptin M4 (N-Carbomyl Glucuronide Conjugate) diffusion extracellular to periplasm, no gene assigned.
- proton [periplasm] + Sitagliptin M4 (N-Carbomyl Glucuronide Conjugate) [periplasm] => proton [cytosol] + Sitagliptin M4 (N-Carbomyl Glucuronide Conjugate) [cytosol]. Glucuronate transport in via proton symport Sitagliptin M4 (N-Carbomyl Glucuronide Conjugate), periplasmatic, no gene assigned.
- Sitagliptin [cytosol] => Sitagliptin [periplasm]. beta-glucuronidase reaction product export Sitagliptin, periplasmatic, no gene assigned.
- Sitagliptin [extracellular space] <=> Sitagliptin [periplasm]. Sitagliptin diffusion extracellular to periplasm, no gene assigned.
- Sucrose [extracellular space] <=> Sucrose [periplasm]. Sucrose diffusion extracellular to periplasm, no gene assigned.
- Phosphoenolpyruvate [cytosol] + Sucrose [periplasm] => Pyruvate [cytosol] + Sucrose 6-phosphate [cytosol]. sucrose transport via PEP:Pyr PTS, periplasmatic, no gene assigned.
- sulfoacetate [extracellular space] <=> sulfoacetate [periplasm]. sulfoacetate diffusion extracellular to periplasm, no gene assigned.
- ATP [cytosol] + Water [cytosol] + sulfoacetate [periplasm] => ADP [cytosol] + proton [cytosol] + hydrogenphosphate [cytosol] + sulfoacetate [cytosol]. sulfoacetate transport via ABC system, periplasmatic, no gene assigned.
- S-4-Hydroxywarfarin Glucuronate [extracellular space] <=> S-4-Hydroxywarfarin Glucuronate [periplasm]. S-4-Hydroxywarfarin Glucuronate diffusion extracellular to periplasm, no gene assigned.
- S-4-Hydroxywarfarin Glucuronate [periplasm] + proton [periplasm] => S-4-Hydroxywarfarin Glucuronate [cytosol] + proton [cytosol]. Glucuronate transport in via proton symport S-4-Hydroxywarfarin Glucuronate, periplasmatic, no gene assigned.
- S-4-Hydroxywarfarin [cytosol] => S-4-Hydroxywarfarin [periplasm]. beta-glucuronidase reaction product export S-4-Hydroxywarfarin, periplasmatic, no gene assigned.
- S-4-Hydroxywarfarin [extracellular space] <=> S-4-Hydroxywarfarin [periplasm]. S-4-Hydroxywarfarin diffusion extracellular to periplasm, no gene assigned.
- S-6-Hydroxywarfarin Glucuronate [extracellular space] <=> S-6-Hydroxywarfarin Glucuronate [periplasm]. S-6-Hydroxywarfarin Glucuronate diffusion extracellular to periplasm, no gene assigned.
- S-6-Hydroxywarfarin Glucuronate [periplasm] + proton [periplasm] => S-6-Hydroxywarfarin Glucuronate [cytosol] + proton [cytosol]. Glucuronate transport in via proton symport S-6-Hydroxywarfarin Glucuronate, periplasmatic, no gene assigned.
- S-6-Hydroxywarfarin [cytosol] => S-6-Hydroxywarfarin [periplasm]. beta-glucuronidase reaction product export S-6-Hydroxywarfarin, periplasmatic, no gene assigned.
- S-6-Hydroxywarfarin [extracellular space] <=> S-6-Hydroxywarfarin [periplasm]. S-6-Hydroxywarfarin diffusion extracellular to periplasm, no gene assigned.
- D-Tagaturonate [extracellular space] <=> D-Tagaturonate [periplasm]. D-Tagaturonate diffusion extracellular to periplasm, no gene assigned.
- ATP [cytosol] + Water [cytosol] + D-Tagaturonate [periplasm] => ADP [cytosol] + proton [cytosol] + hydrogenphosphate [cytosol] + D-Tagaturonate [cytosol]. D-Tagaturonate transport via ABC system, periplasmatic, no gene assigned.
- N-(2-Methyl-3-Chlorophenyl)-Anthranilic Acid [extracellular space] <=> N-(2-Methyl-3-Chlorophenyl)-Anthranilic Acid [periplasm]. N-(2-Methyl-3-Chlorophenyl)-Anthranilic Acid diffusion extracellular to periplasm, no gene assigned.
- proton [periplasm] + N-(2-Methyl-3-Chlorophenyl)-Anthranilic Acid [periplasm] => proton [cytosol] + N-(2-Methyl-3-Chlorophenyl)-Anthranilic Acid [cytosol]. Glucuronate transport in via proton symport N-(2-Methyl-3-Chlorophenyl)-Anthranilic Acid, periplasmatic, no gene assigned.
- Taurine [extracellular space] <=> Taurine [periplasm]. Taurine diffusion extracellular to periplasm, no gene assigned.
- ATP [cytosol] + Water [cytosol] + Taurine [periplasm] => ADP [cytosol] + proton [cytosol] + hydrogenphosphate [cytosol] + Taurine [cytosol]. taurine transport via ABC system, periplasmatic (EC 3.6.3.36), no gene assigned.
- Troglitazone Glucuronide [extracellular space] <=> Troglitazone Glucuronide [periplasm]. Troglitazone Glucuronide diffusion extracellular to periplasm, no gene assigned.
- proton [periplasm] + Troglitazone Glucuronide [periplasm] => proton [cytosol] + Troglitazone Glucuronide [cytosol]. Glucuronate transport in via proton symport Troglitazone Glucuronide, periplasmatic, no gene assigned.
- Troglitazone [cytosol] => Troglitazone [periplasm]. beta-glucuronidase reaction product export Troglitazone, periplasmatic, no gene assigned.
- Troglitazone [extracellular space] <=> Troglitazone [periplasm]. Troglitazone diffusion extracellular to periplasm, no gene assigned.
- 5,6,7,8-Tetrahydrofolate [cytosol] => 5,6,7,8-Tetrahydrofolate [periplasm]. Tetrahydrofolate secretion, periplasmatic, no gene assigned.
- 5,6,7,8-Tetrahydrofolate [extracellular space] <=> 5,6,7,8-Tetrahydrofolate [periplasm]. 5,6,7,8-Tetrahydrofolate diffusion extracellular to periplasm, no gene assigned.
- Thiamin [extracellular space] <=> Thiamin [periplasm]. Thiamin diffusion extracellular to periplasm, no gene assigned.
- ATP [cytosol] + Water [cytosol] + Thiamin [periplasm] => ADP [cytosol] + proton [cytosol] + hydrogenphosphate [cytosol] + Thiamin [cytosol]. thiamine transport via ABC system, periplasmatic, no gene assigned.
- Thiamin [cytosol] => Thiamin [periplasm]. Thiamine export via diffusion, periplasmatic, no gene assigned.
- L-threonine [extracellular space] <=> L-threonine [periplasm]. L-threonine diffusion extracellular to periplasm, no gene assigned.
- proton [periplasm] + L-threonine [periplasm] <=> proton [cytosol] + L-threonine [cytosol]. L-threonine reversible transport via proton symport, periplasmatic, no gene assigned.
- thiomethyl-sulphoxide-conjugate-acetaminophen [cytosol] => thiomethyl-sulphoxide-conjugate-acetaminophen [periplasm]. beta-glucuronidase reaction product export thiomethyl-sulphoxide-conjugate-acetaminophen, periplasmatic, no gene assigned.
- thiomethyl-sulphoxide-conjugate-acetaminophen [extracellular space] <=> thiomethyl-sulphoxide-conjugate-acetaminophen [periplasm]. thiomethyl-sulphoxide-conjugate-acetaminophen diffusion extracellular to periplasm, no gene assigned.
- Thymidine [extracellular space] <=> Thymidine [periplasm]. Thymidine diffusion extracellular to periplasm, no gene assigned.
- proton [periplasm] + Thymidine [periplasm] <=> proton [cytosol] + Thymidine [cytosol]. Thymidine Transport in via Proton Symport Reversible, periplasmatic, no gene assigned.
- Sodium [periplasm] + Thymidine [periplasm] => Sodium [cytosol] + Thymidine [cytosol]. Thymidine Transport in via Sodium Symport, periplasmatic, no gene assigned.
- Tolfenamic Acid 1A [cytosol] => Tolfenamic Acid 1A [periplasm]. beta-glucuronidase reaction product export Tolfenamic Acid 1A, periplasmatic, no gene assigned.
- Tolfenamic Acid 1A [extracellular space] <=> Tolfenamic Acid 1A [periplasm]. Tolfenamic Acid 1A diffusion extracellular to periplasm, no gene assigned.
- Tolfenamic Acid 1B [cytosol] => Tolfenamic Acid 1B [periplasm]. beta-glucuronidase reaction product export Tolfenamic Acid 1B, periplasmatic, no gene assigned.
- Tolfenamic Acid 1B [extracellular space] <=> Tolfenamic Acid 1B [periplasm]. Tolfenamic Acid 1B diffusion extracellular to periplasm, no gene assigned.
- Tolfenamic Acid 1X [cytosol] => Tolfenamic Acid 1X [periplasm]. beta-glucuronidase reaction product export Tolfenamic Acid 1X, periplasmatic, no gene assigned.
- Tolfenamic Acid 1X [extracellular space] <=> Tolfenamic Acid 1X [periplasm]. Tolfenamic Acid 1X diffusion extracellular to periplasm, no gene assigned.
- Tolfenamic Acid 2A [cytosol] => Tolfenamic Acid 2A [periplasm]. beta-glucuronidase reaction product export Tolfenamic Acid 2A, periplasmatic, no gene assigned.
- Tolfenamic Acid 2A [extracellular space] <=> Tolfenamic Acid 2A [periplasm]. Tolfenamic Acid 2A diffusion extracellular to periplasm, no gene assigned.
- Tolfenamic Acid 2 [cytosol] => Tolfenamic Acid 2 [periplasm]. beta-glucuronidase reaction product export Tolfenamic Acid 2, periplasmatic, no gene assigned.
- Tolfenamic Acid 2 [extracellular space] <=> Tolfenamic Acid 2 [periplasm]. Tolfenamic Acid 2 diffusion extracellular to periplasm, no gene assigned.
- Tolfenamic Acid 3 [cytosol] => Tolfenamic Acid 3 [periplasm]. beta-glucuronidase reaction product export Tolfenamic Acid 3, periplasmatic, no gene assigned.
- Tolfenamic Acid 3 [extracellular space] <=> Tolfenamic Acid 3 [periplasm]. Tolfenamic Acid 3 diffusion extracellular to periplasm, no gene assigned.
- Tolfenamic Acid 4 [cytosol] => Tolfenamic Acid 4 [periplasm]. beta-glucuronidase reaction product export Tolfenamic Acid 4, periplasmatic, no gene assigned.
- Tolfenamic Acid 4 [extracellular space] <=> Tolfenamic Acid 4 [periplasm]. Tolfenamic Acid 4 diffusion extracellular to periplasm, no gene assigned.
- N-(2-Hydroxymethyl-3-Chlorophenyl)-Anthranilic Acid [extracellular space] <=> N-(2-Hydroxymethyl-3-Chlorophenyl)-Anthranilic Acid [periplasm]. N-(2-Hydroxymethyl-3-Chlorophenyl)-Anthranilic Acid  diffusion extracellular to periplasm, no gene assigned.
- proton [periplasm] + N-(2-Hydroxymethyl-3-Chlorophenyl)-Anthranilic Acid [periplasm] => proton [cytosol] + N-(2-Hydroxymethyl-3-Chlorophenyl)-Anthranilic Acid [cytosol]. Glucuronate transport in via proton symport N-(2-Hydroxymethyl-3-Chlorophenyl)-Anthranilic Acid, periplasmatic, no gene assigned.
- N-(2-Hydroxymethyl-3-Chloro-4-Hydroxyphenyl)-Anthranilic Acid [extracellular space] <=> N-(2-Hydroxymethyl-3-Chloro-4-Hydroxyphenyl)-Anthranilic Acid [periplasm]. N-(2-Hydroxymethyl-3-Chloro-4-Hydroxyphenyl)-Anthranilic Acid  diffusion extracellular to periplasm, no gene assigned.
- proton [periplasm] + N-(2-Hydroxymethyl-3-Chloro-4-Hydroxyphenyl)-Anthranilic Acid [periplasm] => proton [cytosol] + N-(2-Hydroxymethyl-3-Chloro-4-Hydroxyphenyl)-Anthranilic Acid [cytosol]. Glucuronate transport in via proton symport N-(2-Hydroxymethyl-3-Chloro-4-Hydroxyphenyl)-Anthranilic Acid, periplasmatic, no gene assigned.
- N-(2-Formyl-3-Chlorophenyl) Anthranilic Acid [extracellular space] <=> N-(2-Formyl-3-Chlorophenyl) Anthranilic Acid [periplasm]. N-(2-Formyl-3-Chlorophenyl) Anthranilic Acid  diffusion extracellular to periplasm, no gene assigned.
- proton [periplasm] + N-(2-Formyl-3-Chlorophenyl) Anthranilic Acid [periplasm] => proton [cytosol] + N-(2-Formyl-3-Chlorophenyl) Anthranilic Acid [cytosol]. Glucuronate transport in via proton symport N-(2-Formyl-3-Chlorophenyl) Anthranilic Acid, periplasmatic, no gene assigned.
- Tolfenamic Acid M4A [extracellular space] <=> Tolfenamic Acid M4A [periplasm]. Tolfenamic Acid M4A diffusion extracellular to periplasm, no gene assigned.
- proton [periplasm] + Tolfenamic Acid M4A [periplasm] => proton [cytosol] + Tolfenamic Acid M4A [cytosol]. Glucuronate transport in via proton symport Tolfenamic Acid M4A, periplasmatic, no gene assigned.
- N-(2-Methyl-3- Chloro-4-Hydroxyphenyl)-Anthranilic Acid [extracellular space] <=> N-(2-Methyl-3- Chloro-4-Hydroxyphenyl)-Anthranilic Acid [periplasm]. N-(2-Methyl-3- Chloro-4-Hydroxyphenyl)-Anthranilic Acid  diffusion extracellular to periplasm, no gene assigned.
- proton [periplasm] + N-(2-Methyl-3- Chloro-4-Hydroxyphenyl)-Anthranilic Acid [periplasm] => proton [cytosol] + N-(2-Methyl-3- Chloro-4-Hydroxyphenyl)-Anthranilic Acid [cytosol]. Glucuronate transport in via proton symport N-(2-Methyl-3- Chloro-4-Hydroxyphenyl)-Anthranilic Acid, periplasmatic, no gene assigned.
- Tolfenamic Acid M5A [extracellular space] <=> Tolfenamic Acid M5A [periplasm]. Tolfenamic Acid M5A diffusion extracellular to periplasm, no gene assigned.
- proton [periplasm] + Tolfenamic Acid M5A [periplasm] => proton [cytosol] + Tolfenamic Acid M5A [cytosol]. Glucuronate transport in via proton symport Tolfenamic Acid M5A, periplasmatic, no gene assigned.
- Tolfenamic Acid M5B [extracellular space] <=> Tolfenamic Acid M5B [periplasm]. Tolfenamic Acid M5B diffusion extracellular to periplasm, no gene assigned.
- proton [periplasm] + Tolfenamic Acid M5B [periplasm] => proton [cytosol] + Tolfenamic Acid M5B [cytosol]. Glucuronate transport in via proton symport Tolfenamic Acid M5B, periplasmatic, no gene assigned.
- N-(2-Methyl-3-Chloro-5-Hydroxyphenyl)-Anthranilic Acid [extracellular space] <=> N-(2-Methyl-3-Chloro-5-Hydroxyphenyl)-Anthranilic Acid [periplasm]. N-(2-Methyl-3-Chloro-5-Hydroxyphenyl)-Anthranilic Acid  diffusion extracellular to periplasm, no gene assigned.
- proton [periplasm] + N-(2-Methyl-3-Chloro-5-Hydroxyphenyl)-Anthranilic Acid [periplasm] => proton [cytosol] + N-(2-Methyl-3-Chloro-5-Hydroxyphenyl)-Anthranilic Acid [cytosol]. Glucuronate transport in via proton symport N-(2-Methyl-3-Chloro-5-Hydroxyphenyl)-Anthranilic Acid, periplasmatic, no gene assigned.
- N-(2-Methyl-3-Chloro-5-Hydroxyphenyl)-Anthranilic Acid [cytosol] => N-(2-Methyl-3-Chloro-5-Hydroxyphenyl)-Anthranilic Acid [periplasm]. beta-glucuronidase reaction product export N-(2-Methyl-3-Chloro-5-Hydroxyphenyl)-Anthranilic Acid, periplasmatic, no gene assigned.
- N-(2-Carboxy-3-Chlorophenyl)-Anthranilic Acid [extracellular space] <=> N-(2-Carboxy-3-Chlorophenyl)-Anthranilic Acid [periplasm]. N-(2-Carboxy-3-Chlorophenyl)-Anthranilic Acid  diffusion extracellular to periplasm, no gene assigned.
- proton [periplasm] + N-(2-Carboxy-3-Chlorophenyl)-Anthranilic Acid [periplasm] => proton [cytosol] + N-(2-Carboxy-3-Chlorophenyl)-Anthranilic Acid [cytosol]. Glucuronate transport in via proton symport N-(2-Carboxy-3-Chlorophenyl)-Anthranilic Acid, periplasmatic, no gene assigned.
- N-(2-Methyl-3-Chloro-4-Metoxyphenyl)-Anthranilic Acid [extracellular space] <=> N-(2-Methyl-3-Chloro-4-Metoxyphenyl)-Anthranilic Acid [periplasm]. N-(2-Methyl-3-Chloro-4-Metoxyphenyl)-Anthranilic Acid  diffusion extracellular to periplasm, no gene assigned.
- proton [periplasm] + N-(2-Methyl-3-Chloro-4-Metoxyphenyl)-Anthranilic Acid [periplasm] => proton [cytosol] + N-(2-Methyl-3-Chloro-4-Metoxyphenyl)-Anthranilic Acid [cytosol]. Glucuronate transport in via proton symport N-(2-Methyl-3-Chloro-4-Metoxyphenyl)-Anthranilic Acid, periplasmatic, no gene assigned.
- Tolfenamic Acid [cytosol] => Tolfenamic Acid [periplasm]. beta-glucuronidase reaction product export Tolfenamic Acid, periplasmatic, no gene assigned.
- Tolfenamic Acid [extracellular space] <=> Tolfenamic Acid [periplasm]. Tolfenamic Acid diffusion extracellular to periplasm, no gene assigned.
- Telmisartan Glucuronide [extracellular space] <=> Telmisartan Glucuronide [periplasm]. Telmisartan Glucuronide diffusion extracellular to periplasm, no gene assigned.
- proton [periplasm] + Telmisartan Glucuronide [periplasm] => proton [cytosol] + Telmisartan Glucuronide [cytosol]. Glucuronate transport in via proton symport Telmisartan Glucuronide, periplasmatic, no gene assigned.
- Telmisartan [cytosol] => Telmisartan [periplasm]. beta-glucuronidase reaction product export Telmisartan, periplasmatic, no gene assigned.
- Telmisartan [extracellular space] <=> Telmisartan [periplasm]. Telmisartan diffusion extracellular to periplasm, no gene assigned.
- thiomethyl-conjugate-acetaminophen [cytosol] => thiomethyl-conjugate-acetaminophen [periplasm]. beta-glucuronidase reaction product export thiomethyl-conjugate-acetaminophen, periplasmatic, no gene assigned.
- thiomethyl-conjugate-acetaminophen [extracellular space] <=> thiomethyl-conjugate-acetaminophen [periplasm]. thiomethyl-conjugate-acetaminophen diffusion extracellular to periplasm, no gene assigned.
- Trimethylamine N-oxide [extracellular space] <=> Trimethylamine N-oxide [periplasm]. Trimethylamine N-oxide diffusion extracellular to periplasm, no gene assigned.
- trimethylamine [extracellular space] <=> trimethylamine [periplasm]. trimethylamine diffusion extracellular to periplasm, no gene assigned.
- Tolcapone N-Acetyl Amino Glucuronide [extracellular space] <=> Tolcapone N-Acetyl Amino Glucuronide [periplasm]. Tolcapone N-Acetyl Amino Glucuronide diffusion extracellular to periplasm, no gene assigned.
- proton [periplasm] + Tolcapone N-Acetyl Amino Glucuronide [periplasm] => proton [cytosol] + Tolcapone N-Acetyl Amino Glucuronide [cytosol]. Glucuronate transport in via proton symport Tolcapone N-Acetyl Amino Glucuronide, periplasmatic, no gene assigned.
- Tolcapone N-Acetyl Amino Metabolite [cytosol] => Tolcapone N-Acetyl Amino Metabolite [periplasm]. beta-glucuronidase reaction product export Tolcapone N-Acetyl Amino Metabolite, periplasmatic, no gene assigned.
- Tolcapone N-Acetyl Amino Metabolite [extracellular space] <=> Tolcapone N-Acetyl Amino Metabolite [periplasm]. Tolcapone N-Acetyl Amino Metabolite diffusion extracellular to periplasm, no gene assigned.
- Tolcapone Amine Glucuronide [extracellular space] <=> Tolcapone Amine Glucuronide [periplasm]. Tolcapone Amine Glucuronide diffusion extracellular to periplasm, no gene assigned.
- proton [periplasm] + Tolcapone Amine Glucuronide [periplasm] => proton [cytosol] + Tolcapone Amine Glucuronide [cytosol]. Glucuronate transport in via proton symport Tolcapone Amine Glucuronide, periplasmatic, no gene assigned.
- Tolcapone Amine Derivative [cytosol] => Tolcapone Amine Derivative [periplasm]. beta-glucuronidase reaction product export Tolcapone Amine Derivative, periplasmatic, no gene assigned.
- Tolcapone Amine Derivative [extracellular space] <=> Tolcapone Amine Derivative [periplasm]. Tolcapone Amine Derivative diffusion extracellular to periplasm, no gene assigned.
- Tolcapone 3-Beta-D-Glucuronide [extracellular space] <=> Tolcapone 3-Beta-D-Glucuronide [periplasm]. Tolcapone 3-Beta-D-Glucuronide diffusion extracellular to periplasm, no gene assigned.
- proton [periplasm] + Tolcapone 3-Beta-D-Glucuronide [periplasm] => proton [cytosol] + Tolcapone 3-Beta-D-Glucuronide [cytosol]. Glucuronate transport in via proton symport Tolcapone 3-Beta-D-Glucuronide, periplasmatic, no gene assigned.
- Tolcapone [cytosol] => Tolcapone [periplasm]. beta-glucuronidase reaction product export Tolcapone?Ñ?è, periplasmatic, no gene assigned.
- Tolcapone [extracellular space] <=> Tolcapone [periplasm]. Tolcapone?Ñ?è diffusion extracellular to periplasm, no gene assigned.
- Tempol Hydroxylamine [cytosol] => Tempol Hydroxylamine [periplasm]. beta-glucuronidase reaction product export Tempol Hydroxylamine, periplasmatic, no gene assigned.
- Tempol Hydroxylamine [extracellular space] <=> Tempol Hydroxylamine [periplasm]. Tempol Hydroxylamine diffusion extracellular to periplasm, no gene assigned.
- Tempol 1-O-Glucuronide And 4-O-Glucoside [extracellular space] <=> Tempol 1-O-Glucuronide And 4-O-Glucoside [periplasm]. Tempol 1-O-Glucuronide And 4-O-Glucoside diffusion extracellular to periplasm, no gene assigned.
- proton [periplasm] + Tempol 1-O-Glucuronide And 4-O-Glucoside [periplasm] => proton [cytosol] + Tempol 1-O-Glucuronide And 4-O-Glucoside [cytosol]. Glucuronate transport in via proton symport Tempol 1-O-Glucuronide And 4-O-Glucoside, periplasmatic, no gene assigned.
- Tempol 4-O-Glucuronide [extracellular space] <=> Tempol 4-O-Glucuronide [periplasm]. Tempol 4-O-Glucuronide diffusion extracellular to periplasm, no gene assigned.
- proton [periplasm] + Tempol 4-O-Glucuronide [periplasm] => proton [cytosol] + Tempol 4-O-Glucuronide [cytosol]. Glucuronate transport in via proton symport Tempol 4-O-Glucuronide, periplasmatic, no gene assigned.
- Tempol 4-O-Glucoside [cytosol] => Tempol 4-O-Glucoside [periplasm]. beta-glucuronidase reaction product export Tempol 4-O-Glucoside, periplasmatic, no gene assigned.
- Tempol 4-O-Glucoside [extracellular space] <=> Tempol 4-O-Glucoside [periplasm]. Tempol 4-O-Glucoside diffusion extracellular to periplasm, no gene assigned.
- Trehalose [extracellular space] <=> Trehalose [periplasm]. Trehalose diffusion extracellular to periplasm, no gene assigned.
- Phosphoenolpyruvate [cytosol] + Trehalose [periplasm] => Pyruvate [cytosol] + alpha,alpha-Trehalose 6-phosphate [cytosol]. trehalose transport via PEP:Pyr PTS, periplasmatic (EC 2.7.1.69), no gene assigned.
- L-tryptophan [extracellular space] <=> L-tryptophan [periplasm]. L-tryptophan diffusion extracellular to periplasm, no gene assigned.
- proton [periplasm] + L-tryptophan [periplasm] <=> proton [cytosol] + L-tryptophan [cytosol]. L-tryptophan reversible transport via proton symport, periplasmatic, no gene assigned.
- thiomethyl-sulphoxide-acetaminophen-glucuronide [extracellular space] <=> thiomethyl-sulphoxide-acetaminophen-glucuronide [periplasm]. thiomethyl-sulphoxide-acetaminophen-glucuronide diffusion extracellular to periplasm, no gene assigned.
- proton [periplasm] + thiomethyl-sulphoxide-acetaminophen-glucuronide [periplasm] => proton [cytosol] + thiomethyl-sulphoxide-acetaminophen-glucuronide [cytosol]. Glucuronate transport in via proton symport thiomethyl-sulphoxide-acetaminophen-glucuronide, periplasmatic, no gene assigned.
- thiosulfate(2-) [extracellular space] <=> thiosulfate(2-) [periplasm]. thiosulfate(2-) diffusion extracellular to periplasm, no gene assigned.
- ATP [cytosol] + Water [cytosol] + thiosulfate(2-) [periplasm] => ADP [cytosol] + proton [cytosol] + hydrogenphosphate [cytosol] + thiosulfate(2-) [cytosol]. thiosulfate transport via ABC system, periplasmatic (EC 3.6.3.25), no gene assigned.
- tetradecanoate (n-C14:0) [extracellular space] <=> tetradecanoate (n-C14:0) [periplasm]. tetradecanoate (n-C14:0) diffusion extracellular to periplasm, no gene assigned.
- proton [periplasm] + tetradecanoate (n-C14:0) [periplasm] => proton [cytosol] + tetradecanoate (n-C14:0) [cytosol]. Tetradecanoate transport via proton symport, periplasmatic, no gene assigned.
- L-tyrosine [extracellular space] <=> L-tyrosine [periplasm]. L-tyrosine diffusion extracellular to periplasm, no gene assigned.
- proton [periplasm] + L-tyrosine [periplasm] <=> proton [cytosol] + L-tyrosine [cytosol]. L-tyrosine reversible transport via proton symport, periplasmatic, no gene assigned.
- uracil [extracellular space] <=> uracil [periplasm]. uracil diffusion extracellular to periplasm, no gene assigned.
- proton [periplasm] + uracil [periplasm] => proton [cytosol] + uracil [cytosol]. uracil transport in via proton symport, periplasmatic, no gene assigned.
- Uridine [extracellular space] <=> Uridine [periplasm]. Uridine diffusion extracellular to periplasm, no gene assigned.
- proton [periplasm] + Uridine [periplasm] <=> proton [cytosol] + Uridine [cytosol]. Uridine Transport in via Proton Symport Reversible, periplasmatic, no gene assigned.
- Sodium [periplasm] + Uridine [periplasm] => Sodium [cytosol] + Uridine [cytosol]. Uridine Transport in via Sodium Symport, periplasmatic, no gene assigned.
- L-valine [extracellular space] <=> L-valine [periplasm]. L-valine diffusion extracellular to periplasm, no gene assigned.
- ATP [cytosol] + Water [cytosol] + L-valine [periplasm] => ADP [cytosol] + proton [cytosol] + hydrogenphosphate [cytosol] + L-valine [cytosol]. L-valine transport via ABC system, periplasmatic, no gene assigned.
- proton [periplasm] + L-valine [periplasm] <=> proton [cytosol] + L-valine [cytosol]. L-valine reversible transport via proton symport, periplasmatic, no gene assigned.
- Xanthine [extracellular space] <=> Xanthine [periplasm]. Xanthine diffusion extracellular to periplasm, no gene assigned.
- proton [periplasm] + Xanthine [periplasm] => proton [cytosol] + Xanthine [cytosol]. xanthine transport in via proton symport, periplasmatic, no gene assigned.
- xanthosine [extracellular space] <=> xanthosine [periplasm]. xanthosine diffusion extracellular to periplasm, no gene assigned.
- proton [periplasm] + xanthosine [periplasm] <=> proton [cytosol] + xanthosine [cytosol]. Xanthosine transport via proton symport (periplasm), periplasmatic, no gene assigned.
- aldehydo-D-xylose [extracellular space] <=> aldehydo-D-xylose [periplasm]. aldehydo-D-xylose diffusion extracellular to periplasm, no gene assigned.
- ATP [cytosol] + Water [cytosol] + aldehydo-D-xylose [periplasm] => ADP [cytosol] + proton [cytosol] + hydrogenphosphate [cytosol] + aldehydo-D-xylose [cytosol]. D-xylose transport via ABC system, periplasmatic, no gene assigned.
- aldehydo-D-xylose [periplasm] <=> aldehydo-D-xylose [cytosol]. D-Xylose Reversible Transport, periplasmatic, no gene assigned.
- Zinc [extracellular space] <=> Zinc [periplasm]. Zinc diffusion extracellular to periplasm, no gene assigned.
- ATP [cytosol] + Water [cytosol] + Zinc [periplasm] => ADP [cytosol] + proton [cytosol] + hydrogenphosphate [cytosol] + Zinc [cytosol]. zinc transport via ABC system, periplasmatic (EC 3.6.3.5), no gene assigned.